# Cardiolipin Biosynthesis CL(i-12:0/i-13:0/a-21:0/i-14:0)[rac] (SMP0495778)

Organism: Mus musculus
Category: Metabolite Pathway / Metabolic

## Reactions among these elements
1. Dihydroxyacetone phosphate + NADH => Glycerol 3-phosphate + NAD; catalysed by Glycerol-3-phosphate dehydrogenase [NAD(+)], cytoplasmic (Gpd1)
2. Isododecanoyl-CoA + Glycerol 3-phosphate => Coenzyme A + LysoPA(i-12:0/0:0); catalysed by Glycerol-3-phosphate acyltransferase
3. LysoPA(i-12:0/0:0) + Isotridecanoyl-CoA => PA(i-12:0/i-13:0) + Coenzyme A; catalysed by 1-Acyl-sn-glycerol-3-phosphate acyltransferase epsilon
4. Cytidine triphosphate + PA(i-12:0/i-13:0) => Pyrophosphate + CDP-DG(i-12:0/i-13:0); catalysed by Phosphatidate cytidylyltransferase 2
5. CDP-DG(i-12:0/i-13:0) + Glycerol 3-phosphate => PGP(i-12:0/i-13:0) + Cytidine monophosphate; catalysed by CDP-diacylglycerol--glycerol-3-phosphate 3-phosphatidyltransferase, mitochondrial

## Proteins
Glycerol-3-phosphate dehydrogenase [NAD(+)], cytoplasmic (Gpd1, P13707); Glycerol-3-phosphate dehydrogenase [NAD(+)], cytoplasmic (Gpd1, Q5DTS5); 1-Acyl-sn-glycerol-3-phosphate acyltransferase epsilon (Agpat5, Q9D1E8); 1-acyl-sn-glycerol-3-phosphate acyltransferase epsilon (Agpat5, Q8CGN6); Phosphatidate cytidylyltransferase 2 (Cds2, Q99L43); Phosphatidate cytidylyltransferase 2 (Cds2, Q6NSU1); CDP-diacylglycerol--glycerol-3-phosphate 3-phosphatidyltransferase, mitochondrial (Pgs1, Q8BHF7); CDP-diacylglycerol--glycerol-3-phosphate 3-phosphatidyltransferase, mitochondrial (Pgs1, Q8R4R7); Phosphatidylglycerophosphatase and protein-tyrosine phosphatase 1 (Ptpmt1, Q66GT5); Phosphatidylglycerophosphatase and protein-tyrosine phosphatase 1 (Ptpmt1, Q9D622); Glycerol-3-phosphate acyltransferase; Cardiolipin synthase

## Genes in the diagram
Gpam, Crls1

## Metabolites
CDP-DG(a-21:0/i-14:0); CDP-DG(i-12:0/i-13:0); Coenzyme A; Cytidine monophosphate; Cytidine triphosphate; Dihydroxyacetone phosphate; Glycerol 3-phosphate; Hydrogen Ion; Isododecanoyl-CoA; Isotridecanoyl-CoA; LysoPA(i-12:0/0:0); NAD; NADH; PA(i-12:0/i-13:0); PG(16:0/16:0); PGP(i-12:0/i-13:0); Phosphate; Pyrophosphate; Water

## Summary
Cardiolipin (CL) is an important component of the inner mitochondrial membrane where it constitutes about 20% of the total lipid composition. It is essential for the optimal function of numerous enzymes that are involved in mitochondrial energy metabolism (Wikipedia). Cardiolipin biosynthesis occurs mainly in the mitochondria, but there also exists an alternative synthesis route for CDP-diacylglycerol that takes place in the endoplasmic reticulum. This second route may supplement this pathway. All membrane-localized enzymes are coloured dark green in the image. First, dihydroxyacetone phosphate (or glycerone phosphate) from glycolysis is used by the cytosolic enzyme glycerol-3-phosphate dehydrogenase [NAD(+)] to synthesize sn-glycerol 3-phosphate. Second, the mitochondrial outer membrane enzyme glycerol-3-phosphate acyltransferase esterifies an acyl-group to the sn-1 position of sn-glycerol 3-phosphate to form 1-acyl-sn-glycerol 3-phosphate (lysophosphatidic acid or LPA). Third, the enzyme 1-acyl-sn-glycerol-3-phosphate acyltransferase converts LPA into phosphatidic acid (PA or 1,2-diacyl-sn-glycerol 3-phosphate) by esterifying an acyl-group to the sn-2 position of the glycerol backbone. PA is then transferred to the inner mitochondrial membrane to continue cardiolipin synthesis. Fourth, magnesium-dependent phosphatidate cytidylyltransferase catalyzes the conversion of PA into CDP-diacylglycerol. Fifth, CDP-diacylglycerol--glycerol-3-phosphate 3-phosphatidyltransferase synthesizes phosphatidylglycerophosphate (PGP). Sixth, phosphatidylglycerophosphatase and protein-tyrosine phosphatase dephosphorylates PGP to form phosphatidylglycerol (PG). Last, cardiolipin synthase catalyzes the synthesis of cardiolipin by transferring a phosphatidyl group from a second CDP-diacylglycerol to PG. It requires a divalent metal cation cofactor.

## References
PMID 3027100, PMID 3755721, PMID 3015943, PMID 1721057, PMID 16682971, PMID 16141072